Ubiquinone and other terpenoid-quinone biosynthesis in Populus trichocarpa
Subsystem of Populus_trichocarpa_SEED_model (dengxiao01/model_contorl), a genome-scale metabolic model of Populus trichocarpa. It holds 21 reactions and 22 genes.
The model file names no subsystems; reactions are grouped by the subsystem or pathway that their identifiers have in BiGG, VMH, KEGG or MetaCyc, so a group may be only a fragment of its pathway.

1. L-Tyrosine:2-oxoglutarate aminotransferase (rxn00527_c0), EC 2.6.1.1, 2.6.1.5, 2.6.1.57
   2-Oxoglutarate + L-Tyrosine <-> L-Glutamate + p-hydroxyphenylpyruvate  (cytosol_0)
   Genes: Potri.006G107100.1 or Potri.005G079200.1 or Potri.018G082500.1 or Potri.007G088400.1 or Potri.006G241600.1 or Potri.014G143300.1 or Potri.006G241500.1 or Potri.T079800.1 or Potri.006G260200.1

2. 4 Hydroxyphenylpyruvate oxygen oxidoreductase hydroxylating decarboxylating (rxn01827_c0), EC 1.13.11.27
   O2 + p-hydroxyphenylpyruvate -> CO2 + Homogentisate  (cytosol_0)
   Genes: unknown gene

3. L-Tyrosine:2-oxoglutarate aminotransferase (rxn00527_d0), EC 2.6.1.1, 2.6.1.5, 2.6.1.57
   2-Oxoglutarate + L-Tyrosine <-> L-Glutamate + p-hydroxyphenylpyruvate  (stroma_0)
   Genes: (Potri.006G107100.1 or Potri.005G079200.1 or Potri.018G082500.1 or Potri.007G088400.1 or Potri.006G241600.1 or Potri.014G143300.1 or Potri.006G241500.1 or Potri.T079800.1 or Potri.006G260200.1) or Potri.013G113900.1 or (Potri.017G014100.1 or Potri.017G013900.1 or Potri.011G115100.1)

4. 4 Hydroxyphenylpyruvate oxygen oxidoreductase hydroxylating decarboxylating d0 (rxn01827_d0), EC 1.13.11.27
   O2 + p-hydroxyphenylpyruvate -> CO2 + Homogentisate  (stroma_0)
   Genes: unknown gene

5. all-trans-nonaprenyl-diphosphate:homogentisate nonaprenyltransferase(decarboxylating) (rxn14085_d0), EC 2.5.1.-, 2.5.1.117
   Homogentisate + Solanesyl diphosphate -> CO2 + PPi + 2-Methyl-6-solanyl-1,4-benzoquinol  (stroma_0)
   Genes: Potri.006G197600.1

6. L-Tyrosine:2-oxoglutarate aminotransferase (rxn00527_m0), EC 2.6.1.1, 2.6.1.5, 2.6.1.57
   2-Oxoglutarate + L-Tyrosine <-> L-Glutamate + p-hydroxyphenylpyruvate  (mitochondria_0)
   Genes: Potri.006G107100.1 or Potri.005G079200.1 or Potri.018G082500.1 or Potri.007G088400.1 or Potri.006G241600.1 or Potri.014G143300.1 or Potri.006G241500.1 or Potri.T079800.1 or Potri.006G260200.1

7. L-Tyrosine:2-oxoglutarate aminotransferase (rxn00527_x0), EC 2.6.1.1, 2.6.1.5, 2.6.1.57
   2-Oxoglutarate + L-Tyrosine <-> L-Glutamate + p-hydroxyphenylpyruvate  (peroxisome_0)
   Genes: Potri.006G107100.1 or Potri.005G079200.1 or Potri.018G082500.1 or Potri.007G088400.1 or Potri.006G241600.1 or Potri.014G143300.1 or Potri.006G241500.1 or Potri.T079800.1 or Potri.006G260200.1

8. Chorismate hydroxymutase (rxn01258_d0), EC 5.4.4.2, 5.4.99.6
   Chorismate <-> Isochorismate  (stroma_0)
   Genes: unknown gene

9. 2 succinyl 5 enolpyruvyl 6 hydroxy 3 cyclohexene 1 carboxylate synthase d0 (rxn11702_d0), EC 2.2.1.9
   2-Oxoglutarate + H+ + Isochorismate -> CO2 + 2-Succinyl-5-enolpyruvyl-6-hydroxy-3-cyclohexene-1-carboxylate  (stroma_0)
   Genes: unknown gene

10. 2-succinyl-6-hydroxy-2,4-cyclohexadiene-1-carboxylate synthase (rxn11703_d0), EC 4.2.99.20
   2-Succinyl-5-enolpyruvyl-6-hydroxy-3-cyclohexene-1-carboxylate -> Pyruvate + SHCHC  (stroma_0)
   Genes: unknown gene

11. 1R 6R 6 hydroxy 2 succinylcyclohexa 2 4 diene 1 carboxylate hydrolyase 2 succinylbenzoate forming d0 (rxn02832_d0), EC 4.2.1.113
   SHCHC -> H2O + Succinylbenzoate  (stroma_0)
   Genes: unknown gene

12. trans-cinnamate,NADPH:oxygen oxidoreductase (4-hydroxylating) (rxn01611_c0), EC 1.14.13.11
   NADPH + O2 + H+ + (E)-Cinnamate -> H2O + NADP + 4-Coumarate  (cytosol_0)
   Genes: Potri.019G130700.1

13. 4-Coumarate:CoA ligase (AMP-forming) (rxn01182_c0), EC 6.2.1.12
   ATP + CoA + 4-Coumarate -> PPi + AMP + H+ + 4-Coumaroyl-CoA  (cytosol_0)
   Genes: Potri.003G188500.1 or Potri.019G049500.1 or Potri.006G169600.1 or Potri.001G036900.1 or Potri.018G094200.1 or Potri.006G169700.1

14. R08767 (rxn15780_c0)
   H2O + NAD + CoA + 4-Coumaroyl-CoA <-> NADH + Acetyl-CoA + 4-Hydroxybenzoyl-CoA  (cytosol_0)
   Genes: unknown gene

15. 4-Hydroxybenzoyl-CoA hydrolase (rxn00965_c0), EC 3.1.2.23
   H2O + 4-Hydroxybenzoyl-CoA -> CoA + 2 H+ + 4-Hydroxybenzoate  (cytosol_0)
   Genes: unknown gene

16. trans-cinnamate,NADPH:oxygen oxidoreductase (4-hydroxylating) (rxn01611_r0), EC 1.14.13.11
   NADPH + O2 + H+ + (E)-Cinnamate -> H2O + NADP + 4-Coumarate  (endoplasmic_Reticulum_0)
   Genes: Potri.019G130700.1

17. 4 2 carboxyphenyl 4 oxobutanoyl CoA dehydratase cyclizing d0 (rxn05024_d0), EC 4.1.3.36
   H+ + Succinylbenzoyl-CoA -> H2O + 1,4-Dihydroxy-2-naphthoyl-CoA  (stroma_0)
   Genes: Potri.001G329900.1

18. 1 4 dihydroxy 2 naphthoyl CoA hydrolase d0 (rxn05023_d0), EC 3.1.2.28
   H2O + 1,4-Dihydroxy-2-naphthoyl-CoA -> CoA + H+ + 1-4-Dihydroxy-2-naphthoate  (stroma_0)
   Genes: unknown gene

19. 4 2 carboxyphenyl 4 oxobutanoyl CoA dehydratase cyclizing x0 (rxn05024_x0), EC 4.1.3.36
   H+ + Succinylbenzoyl-CoA -> H2O + 1,4-Dihydroxy-2-naphthoyl-CoA  (peroxisome_0)
   Genes: Potri.001G329900.1

20. 1 4 dihydroxy 2 naphthoyl CoA hydrolase x0 (rxn05023_x0), EC 3.1.2.28
   H2O + 1,4-Dihydroxy-2-naphthoyl-CoA -> CoA + H+ + 1-4-Dihydroxy-2-naphthoate  (peroxisome_0)
   Genes: unknown gene

21. solanesyl-diphosphate:4-hydroxybenzoate nonaprenyltransferase (rxn05034_m0), EC 2.5.1.39
   4-Hydroxybenzoate + Solanesyl diphosphate -> PPi + H+ + Nonaprenyl-4-hydroxybenzoate  (mitochondria_0)
   Genes: unknown gene